Purine metabolism in an organism or community that the file does not name
Subsystem of SRR9274838.asm1 (Gibbons-Lab/2021_microbiome_course_data), a genome-scale metabolic model of an organism or community that the file does not name. It holds 11 reactions and 7 genes.
The model file names no subsystems; reactions are grouped by the subsystem or pathway that their identifiers have in BiGG, VMH, KEGG or MetaCyc, so a group may be only a fragment of its pathway.

1. DGTP:pyruvate 2-O-phosphotransferase, cytosol, EC 2.7.1.40
   DGDP + H+ + Phosphoenolpyruvate → DGTP + Pyruvate  (cytosol)
   Genes: k141_280_269

2. ANTDR
   ATP + Reduced FMN → DATP + FMN C17H19N4O9P + H2O  (cytosol)
   Genes: k141_166_38

3. AP3S
   ADP + ATP + 4 H+ → P1,P3-Bis(5-adenosyl) triphosphate + Diphosphate  (cytosol)
   Genes: k141_12_15

4. TPHAP
   H2O + P1,P3-Bis(5-adenosyl) triphosphate → ADP + AMP + 5 H+  (cytosol)

5. ATAH_1
   Allantoate + H2O ⇌ (-)-Ureidoglycolate + Urea  (cytosol)

6. Deoxyguanosine kinase, EC 2.7.1.113, 2.7.1.145, 2.7.1.74
   ATP + Deoxyguanosine → ADP + DGMP + H+  (cytosol)
   Genes: k141_166_28

7. GDPDPKE
   ATP + GTP + 6 H+ → AMP + PppGpp  (cytosol)
   Genes: k141_150_230

8. PPGPPDPE
   H2O + PppGpp → GTP + 7 H+ + Diphosphate  (cytosol)
   Genes: k141_150_230

9. Nucleoside diphosphate kinase  ATPIDP, EC 2.7.4.6
   ATP + IDP ⇌ ADP + ITP  (cytosol)
   Genes: k141_166_66 or k141_201_13

10. RNTR2_2
   Reduced FMN + GTP → DGTP + FMN C17H19N4O9P + H2O  (cytosol)
   Genes: k141_166_38

11. DATP:pyruvate O2-phosphotransferase Purine metabolism EC:2.7.1.40
   DADP + H+ + Phosphoenolpyruvate → DATP + Pyruvate  (cytosol)
   Genes: k141_280_269

Genes: k141_280_269, k141_166_38, k141_12_15, k141_166_28, k141_150_230, k141_166_66, k141_201_13